One subsystem of AGORA2 Staphylococcus lugdunensis N920143, a genome-scale metabolic model of Staphylococcus lugdunensis N920143, version 2.01: 83 reactions and 48 genes.

1. dTDP-4-amino-4,6-dideoxy-D-glucose ammonia-lyase(dTDP-3-oxo-4,6-dideoxy-D-glucose-forming)
   dTDP-4-amino-4,6-dideoxy-D-galactose <=> dTDP-3-oxo-4,6-dideoxy-D-glucose + Ammonium  (cytosol)
   Genes: WP_002479458.1 or SLUG_RS11340

2. R07384
   CMP + 2 H+ + Plasmenylethanolamine <=> 1-Alkenyl-2-acylglycerol + CDP-ethanolamine(1-)  (cytosol)
   Genes: SLUG_RS08615 or WP_002478331.1
   MetaNetX MNXR17268

3. CDP-glycerol polyglycerophosphate glycerophosphotransferase
   N-Acetyl-beta-D-mannosaminyl-1,4-N-acetyl-D- glucosaminyldiphosphoundecaprenol + 45 CDPglycerol <=> 45 CMP + 45 H+ + Prenol-45n teichoic acid  (cytosol)
   Genes: SLUG_RS10885 and (SLUG_RS01900 or SLUG_RS11250)
   MetaNetX MNXR28650

4. D-alanine-polyphosphoribitol ligase
   45 D-alanine + 45 ATP + Prenol-45n teichoic acid => 45 AMP + 45 H2O + 45 Diphosphate + Prenol-45n teichoic acid-alanine substituted  (cytosol)
   Genes: SLUG_RS09700 and SLUG_RS09690 and SLUG_RS09705 and (SLUG_RS09695 or dltC [WP_002459580.1])
   MetaNetX MNXR28649

5. Teichoic acid D-alanine substituted export
   Peptidoglycan polymer (n-1 subunits) + Prenol-45n teichoic acid-alanine substituted <=> glycerol teichoic acid (n=45), linked, D-ala substituted + Undecaprenyl phosphate  (cytosol)
   Genes: (SLUG_RS10890 or SLUG_RS05400) and (SLUG_RS05395 or SLUG_RS10895)
   MetaNetX MNXR28654

6. UDP-N-acetylglucosamine:undecaprenylphosphate N-acetylglucosamine -1-phosphate transferase, EC 2.7.8.33
   UDP-N-acetyl-alpha-D-glucosamine(2-) + Undecaprenyl phosphate => UMP + Undecaprenyl diphospho N-acetyl-glucosamine  (cytosol)
   Genes: SLUG_RS10355
   MetaNetX MNXR81467

7. Minor teichoic acid synthesis (n=30)
   H2O + 30 UDP-N-acetyl-D-galactosamine(2-) + 30 UDPglucose <=> minor teichoic acid (acetylgalactosamine glucose phosphate, n=30) + 30 UDP + 30 UMP  (cytosol)
   MetaNetX MNXR84311

8. phospho-N-acetylmuramoyl-pentapeptide-transferase (gamma-glutamate), EC 2.7.8.13
   UDP-N-acetylmuramoyl-L-alanyl-gamma-D-glutamyl-L-lysyl-D-alanyl-D-alanine + Undecaprenyl phosphate => Undecaprenyl-diphospho-N-acetylmuramoyl-L-alanyl-gamma-D-glutamyl-L-lysyl-D-alanyl-D-alanine + UMP  (cytosol)
   Genes: WP_002478331.1 or SLUG_RS08615
   MetaNetX MNXR55822

9. UDP-N-acetylglucosamine-N-acetylmuramyl-(pentapeptide)pyrophosphoryl-undecaprenol N-acetylglucosamine transferase, EC 2.4.1.227
   Undecaprenyl-diphospho-N-acetylmuramoyl-L-alanyl-gamma-D-glutamyl-L-lysyl-D-alanyl-D-alanine + UDP-N-acetyl-alpha-D-glucosamine(2-) => H+ + Undecaprenyl-diphospho-N-acetylmuramoyl-(N-acetylglucosamine)-L-alanyl-gamma-D-glutamyl-L-lysyl-D-alanyl-D-alanine + UDP  (cytosol)
   Genes: AL499_RS01920 [WP_002459156.1] or SLUG_RS07590
   MetaNetX MNXR55984

10. glutamine synthetase (uaaGgla), EC 6.3.1.2
   ATP + Ammonium + Undecaprenyl-diphospho-N-acetylmuramoyl-(N-acetylglucosamine)-L-alanyl-gamma-D-glutamyl-L-lysyl-D-alanyl-D-alanine => ADP + H+ + phosphate + Undecaprenyl-diphospho-N-acetylmuramoyl-(N-acetylglucosamine)-L-alanyl-D-isoglutaminyl-L-lysyl-D-alanyl-D-alanine  (cytosol)
   Genes: SLUG_RS07960
   MetaNetX MNXR83020

11. phospho-N-acetylmuramoyl-pentapeptide-transferase (meso-2,6-diaminopimelate), EC 2.7.8.13
   Undecaprenyl phosphate + UDP-N-acetylmuramoyl-L-alanyl-D-glutamyl-meso-2,6-diaminopimeloyl-D-alanyl-D-alanine => Undecaprenyl-diphospho-N-acetylmuramoyl-L-alanyl-D-glutamyl-meso-2,6-diaminopimeloyl-D-alanyl-D-alanine + UMP  (cytosol)
   Genes: SLUG_RS08615 or WP_002478331.1
   MetaNetX MNXR4101

12. UDP-N-acetylglucosamine-N-acetylmuramyl-(pentapeptide)pyrophosphoryl-undecaprenol N-acetylglucosamine transferase, EC 2.4.1.227
   UDP-N-acetyl-alpha-D-glucosamine(2-) + Undecaprenyl-diphospho-N-acetylmuramoyl-L-alanyl-D-glutamyl-meso-2,6-diaminopimeloyl-D-alanyl-D-alanine => H+ + Undecaprenyl-diphospho-N-acetylmuramoyl-(N-acetylglucosamine)-L-ala-D-glu-meso-2,6-diaminopimeloyl-D-ala-D-ala + UDP  (cytosol)
   Genes: SLUG_RS07590 or AL499_RS01920 [WP_002459156.1]
   MetaNetX MNXR55985

13. glutamine synthetase (uaagmda), EC 6.3.1.2
   ATP + Ammonium + Undecaprenyl-diphospho-N-acetylmuramoyl-(N-acetylglucosamine)-L-ala-D-glu-meso-2,6-diaminopimeloyl-D-ala-D-ala => ADP + H+ + phosphate + Undecaprenyl-diphospho-N-acetylmuramoyl-(N-acetylglucosamine)-L-alanyl-D-glutaminyl-meso-2,6-diaminopimeloyl-D-alanyl-D-alanine  (cytosol)
   Genes: SLUG_RS07960
   MetaNetX MNXR83021

14. Peptidoglycan subunit synthesis
   Peptidoglycan polymer (n-1 subunits) + H+ + Undecaprenyl-diphospho-N-acetylmuramoyl-(N-acetylglucosamine)-L-ala-D-glu-meso-2,6-diaminopimeloyl-D-ala-D-ala => Peptidoglycan polymer (n subunits) + CO2 + Undecaprenyl diphosphate  (cytosol)
   Genes: SLUG_RS06070 or SLUG_RS07325
   MetaNetX MNXR67415

15. undecaprenyl-diphosphatase, EC 3.6.1.27
   H2O + Undecaprenyl diphosphate => H+ + phosphate + Undecaprenyl phosphate  (cytosol)
   Genes: SLUG_RS10660 or AL499_RS05000 [WP_002459785.1]
   MetaNetX MNXR55989

16. Teichoic acid glucose substituted export
   Peptidoglycan polymer (n-1 subunits) + Prenol-45n teichoic acid-glucose substituted <=> glycerol teichoic acid (n=45), linked, glucose substituted + Undecaprenyl phosphate  (cytosol)
   Genes: (SLUG_RS05395 or SLUG_RS10895) and (SLUG_RS05400 or SLUG_RS10890)
   MetaNetX MNXR28653

17. Teichoic acid unsubstituted export
   Peptidoglycan polymer (n-1 subunits) + Prenol-45n teichoic acid <=> glycerol teichoic acid (n=45), linked, unsubstituted + Undecaprenyl phosphate  (cytosol)
   Genes: (SLUG_RS10890 or SLUG_RS05400) and (SLUG_RS05395 or SLUG_RS10895)
   MetaNetX MNXR28652

18. Polyglycerol-phosphate alpha-glucosyltransferase
   Prenol-45n teichoic acid + 45 UDPglucose <=> 45 H+ + Prenol-45n teichoic acid-glucose substituted + 45 UDP  (cytosol)
   Genes: SLUG_RS09510 or SLUG_RS02485 or SLUG_RS10860 or WP_002459824.1
   MetaNetX MNXR80491

19. Ethanolamine ammonia-lyase, EC 4.3.1.7
   Ethanolamine => Acetaldehyde + Ammonium  (cytosol)
   Genes: purB [WP_002477941.1] or SLUG_RS05200
   Rhea 15316; KEGG R00749; MetaNetX MNXR97968

20. glucosamine-1-phosphate N-acetyltransferase, EC 2.3.1.157
   Acetyl-CoA + D-Glucosamine 1-phosphate => N-Acetyl-D-glucosamine 1-phosphate + CoA + H+  (cytosol)
   Genes: 1034809.4.2296_5_4.peg
   MetaNetX MNXR2417

21. glutamine synthetase (uaaAgld), EC 6.3.1.2
   ATP + Ammonium + Undecaprenyl-diphospho-N-acetylmuramoyl-(N-acetylglucosamine)-L-alanyl-D-glutamyl-L-lysyl-D-alanyl-D-alanine => ADP + H+ + phosphate + Undecaprenyl-diphospho-N-acetylmuramoyl-(N-acetylglucosamine)-L-alanyl-D-glutaminyl-L-lysyl-D-alanyl-D-alanine  (cytosol)
   Genes: SLUG_RS07960
   MetaNetX MNXR83019

22. Hexadecanoyl(palmitoyl)-glycerol-3-phosphate O-acyltransferase
   Glycerol 3-phosphate + fa6coa,Iso-C16:0 CoA Isohexadecanoyl-CoA <=> 1-hexadecanoyl-sn-glycerol 3-phosphate + CoA  (cytosol)
   Genes: SLUG_RS08395 and SLUG_RS07775
   MetaNetX MNXR80496

23. isoheptadecanoyl-UDP-glucosyltransferase (monoglucosyl)
   1,2-Diisoheptadecanoyl-sn-glycerol + UDPglucose <=> H+ + Monoglucosyl-1,2 diisoheptadecanoylglycerol + UDP  (cytosol)
   Genes: SLUG_RS09270
   MetaNetX MNXR80528

24. isoheptadecanoyl-UDP-glucosyltransferase (diglucosyl)
   Monoglucosyl-1,2 diisoheptadecanoylglycerol + UDPglucose <=> Diglucosyl-1,2 diisoheptadecanoylglycerol + H+ + UDP  (cytosol)
   Genes: SLUG_RS09270
   MetaNetX MNXR80519

25. isoheptadecanoyl-lipoteichoic acid synthesis (n=24), linked, unsubstituted, EC 2.7.8.12
   24 CDPglycerol + Diglucosyl-1,2 diisoheptadecanoylglycerol <=> 24 CMP + 24 H+ + Isoheptadecanoyllipoteichoic acid (n=24), linked, unsubstituted  (cytosol)
   Genes: SLUG_RS11250 or SLUG_RS01900
   MetaNetX MNXR28749

26. Isoheptadecanoyl-lipoteichoic acid synthesis n=24 linked glucose substituted
   Isoheptadecanoyllipoteichoic acid (n=24), linked, unsubstituted + 24 UDPglucose <=> 24 H+ + Isoheptadecanoyllipoteichoic acid (n=24), linked, glucose substituted + 24 UDP  (cytosol)
   Genes: SLUG_RS09510 or WP_002459824.1 or SLUG_RS02485 or SLUG_RS10860
   MetaNetX MNXR80537

27. Isoheptadecanoyl-lipoteichoic acid synthesis n=24 unlinked D-alanine substituted
   24 D-alanine + 24 ATP + Isoheptadecanoyllipoteichoic acid (n=24), linked, unsubstituted => 24 AMP + 24 H2O + Isoheptadecanoyllipoteichoic acid (n=24), linked, D-alanine substituted + 24 Diphosphate  (cytosol)
   Genes: SLUG_RS09690
   MetaNetX MNXR28776

28. isoheptadecanoyl-lipoteichoic acid synthesis (n=24), linked, N-acetylglucosamine substituted, EC 2.7.8.-
   Isoheptadecanoyllipoteichoic acid (n=24), linked, unsubstituted + 24 UDP-N-acetyl-alpha-D-glucosamine(2-) <=> 24 H+ + Isoheptadecanoyllipoteichoic acid (n=24), linked, N-acetyl-D-glucosamine + 24 UDP  (cytosol)
   Genes: SLUG_RS10355
   MetaNetX MNXR67457

29. isopentadecanoyl-UDP-glucosyltransferase (monoglucosyl)
   1,2-Diisopentadecanoyl-sn-glycerol + UDPglucose <=> H+ + Monoglucosyl-1,2 diisopentadecanoylglycerol + UDP  (cytosol)
   Genes: SLUG_RS09270
   MetaNetX MNXR80531

30. isopentadecanoyl-UDP-glucosyltransferase (diglucosyl)
   Monoglucosyl-1,2 diisopentadecanoylglycerol + UDPglucose <=> Diglucosyl-1,2 diisopentadecanoylglycerol + H+ + UDP  (cytosol)
   Genes: SLUG_RS09270
   MetaNetX MNXR80522

31. isopentadecanoyl-lipoteichoic acid synthesis (n=24), linked, unsubstituted, EC 2.7.8.12
   24 CDPglycerol + Diglucosyl-1,2 diisopentadecanoylglycerol <=> 24 CMP + 24 H+ + Isopentadecanoyllipoteichoic acid (n=24), linked, unsubstituted  (cytosol)
   Genes: SLUG_RS11250 or SLUG_RS01900
   MetaNetX MNXR28752

32. Isopentadecanoyl-lipoteichoic acid synthesis n=24 linked glucose substituted
   Isopentadecanoyllipoteichoic acid (n=24), linked, unsubstituted + 24 UDPglucose <=> 24 H+ + Isopentadecanoyllipoteichoic acid (n=24), linked, glucose substituted + 24 UDP  (cytosol)
   Genes: WP_002459824.1 or SLUG_RS10860 or SLUG_RS02485 or SLUG_RS09510
   MetaNetX MNXR80540

33. Isopentadecanoyl-lipoteichoic acid synthesis n=24 unlinked D-alanine substituted
   24 D-alanine + 24 ATP + Isopentadecanoyllipoteichoic acid (n=24), linked, unsubstituted => 24 AMP + 24 H2O + Isopentadecanoyllipoteichoic acid (n=24), linked, D-alanine substituted + 24 Diphosphate  (cytosol)
   Genes: SLUG_RS09690
   MetaNetX MNXR28779

34. isopentadecanoyl-lipoteichoic acid synthesis (n=24), linked, N-acetylglucosamine substituted, EC 2.7.8.-
   Isopentadecanoyllipoteichoic acid (n=24), linked, unsubstituted + 24 UDP-N-acetyl-alpha-D-glucosamine(2-) <=> 24 H+ + Isopentadecanoyllipoteichoic acid (n=24), linked, N-acetyl-D-glucosamine + 24 UDP  (cytosol)
   Genes: SLUG_RS10355
   MetaNetX MNXR67460

35. isotetradecanoyl-UDP-glucosyltransferase (monoglucosyl)
   1,2-Diisotetradecanoyl-sn-glycerol + UDPglucose <=> H+ + Monoglucosyl-1,2 diisotetradecanoylglycerol + UDP  (cytosol)
   Genes: SLUG_RS09270
   MetaNetX MNXR80530

36. isotetradecanoyl-UDP-glucosyltransferase (diglucosyl)
   Monoglucosyl-1,2 diisotetradecanoylglycerol + UDPglucose <=> Diglucosyl-1,2 diisotetradecanoylglycerol + H+ + UDP  (cytosol)
   Genes: SLUG_RS09270
   MetaNetX MNXR80521

37. isotetradecanoyl-lipoteichoic acid synthesis (n=24), linked, unsubstituted, EC 2.7.8.12
   24 CDPglycerol + Diglucosyl-1,2 diisotetradecanoylglycerol <=> 24 CMP + 24 H+ + Isotetradecanoyllipoteichoic acid (n=24), linked, unsubstituted  (cytosol)
   Genes: SLUG_RS11250 or SLUG_RS01900
   MetaNetX MNXR28751

38. Isotetradecanoyl-lipoteichoic acid synthesis n=24 linked glucose substituted
   Isotetradecanoyllipoteichoic acid (n=24), linked, unsubstituted + 24 UDPglucose <=> 24 H+ + Isotetradecanoyllipoteichoic acid (n=24), linked, glucose substituted + 24 UDP  (cytosol)
   Genes: SLUG_RS09510 or WP_002459824.1 or SLUG_RS10860 or SLUG_RS02485
   MetaNetX MNXR80539

39. Isotetradecanoyl-lipoteichoic acid synthesis n=24 unlinked D-alanine substituted
   24 D-alanine + 24 ATP + Isotetradecanoyllipoteichoic acid (n=24), linked, unsubstituted => 24 AMP + 24 H2O + Isotetradecanoyllipoteichoic acid (n=24), linked, D-alanine substituted + 24 Diphosphate  (cytosol)
   Genes: SLUG_RS09690
   MetaNetX MNXR28778

40. isotetradecanoyl-lipoteichoic acid synthesis (n=24), linked, N-acetylglucosamine substituted, EC 2.7.8.-
   Isotetradecanoyllipoteichoic acid (n=24), linked, unsubstituted + 24 UDP-N-acetyl-alpha-D-glucosamine(2-) <=> 24 H+ + Isotetradecanoyllipoteichoic acid (n=24), linked, N-acetyl-D-glucosamine + 24 UDP  (cytosol)
   Genes: SLUG_RS10355
   MetaNetX MNXR67459

41. isohexadecanoyl-UDP-glucosyltransferase (monoglucosyl)
   1,2-Diisohexadecanoyl-sn-glycerol + UDPglucose <=> H+ + Monoglucosyl-1,2 diisohexadecanoylglycerol + UDP  (cytosol)
   Genes: SLUG_RS09270
   MetaNetX MNXR80533

42. isohexadecanoyl-UDP-glucosyltransferase (diglucosyl)
   Monoglucosyl-1,2 diisohexadecanoylglycerol + UDPglucose <=> Diglucosyl-1,2 diisohexadecanoylglycerol + H+ + UDP  (cytosol)
   Genes: SLUG_RS09270
   MetaNetX MNXR80524

43. isohexadecanoyl-lipoteichoic acid synthesis (n=24), linked, unsubstituted, EC 2.7.8.12
   24 CDPglycerol + Diglucosyl-1,2 diisohexadecanoylglycerol <=> 24 CMP + 24 H+ + Isohexadecanoyllipoteichoic acid (n=24), linked, unsubstituted  (cytosol)
   Genes: SLUG_RS11250 or SLUG_RS01900
   MetaNetX MNXR28754

44. Isohexadecanoyl-lipoteichoic acid synthesis n=24 linked glucose substituted
   Isohexadecanoyllipoteichoic acid (n=24), linked, unsubstituted + 24 UDPglucose <=> 24 H+ + Isohexadecanoyllipoteichoic acid (n=24), linked, glucose substituted + 24 UDP  (cytosol)
   Genes: SLUG_RS02485 or SLUG_RS10860 or WP_002459824.1 or SLUG_RS09510
   MetaNetX MNXR80542

45. Isohexadecanoyl-lipoteichoic acid synthesis n=24 unlinked D-alanine substituted
   24 D-alanine + 24 ATP + Isohexadecanoyllipoteichoic acid (n=24), linked, unsubstituted => 24 AMP + 24 H2O + Isohexadecanoyllipoteichoic acid (n=24), linked, D-alanine substituted + 24 Diphosphate  (cytosol)
   Genes: SLUG_RS09690
   MetaNetX MNXR28781

46. isohexadecanoyl-lipoteichoic acid synthesis (n=24), linked, N-acetylglucosamine substituted, EC 2.7.8.-
   Isohexadecanoyllipoteichoic acid (n=24), linked, unsubstituted + 24 UDP-N-acetyl-alpha-D-glucosamine(2-) <=> 24 H+ + Isohexadecanoyllipoteichoic acid (n=24), linked, N-acetyl-D-glucosamine + 24 UDP  (cytosol)
   Genes: SLUG_RS10355
   MetaNetX MNXR67462

47. Myristoyl-UDP-glucosyltransferase monoglucosyl
   1,2-Diacyl-sn-glycerol (ditetradecanoyl, n-C14:0) + UDPglucose <=> H+ + Monoglucosyl-1,2 dimyristoylglycerol + UDP  (cytosol)
   Genes: SLUG_RS09270
   MetaNetX MNXR80526

48. Myristoyl-UDP-glucosyltransferase diglucosyl
   Monoglucosyl-1,2 dimyristoylglycerol + UDPglucose <=> Diglucosyl-1,2 dimyristoylglycerol + H+ + UDP  (cytosol)
   Genes: SLUG_RS09270
   MetaNetX MNXR80517

49. myristoyl-lipoteichoic acid synthesis (n=24), linked, unsubstituted, EC 2.7.8.12
   24 CDPglycerol + Diglucosyl-1,2 dimyristoylglycerol <=> 24 CMP + 24 H+ + Myristoyllipoteichoic acid (n=24), linked, unsubstituted  (cytosol)
   Genes: SLUG_RS01900 or SLUG_RS11250
   MetaNetX MNXR28747

50. Myristoyl-lipoteichoic acid synthesis n=24 linked glucose substituted
   Myristoyllipoteichoic acid (n=24), linked, unsubstituted + 24 UDPglucose <=> 24 H+ + Myristoyllipoteichoic acid (n=24), linked, glucose substituted + 24 UDP  (cytosol)
   Genes: SLUG_RS09510 or SLUG_RS02485 or SLUG_RS10860 or WP_002459824.1
   MetaNetX MNXR80535

51. Myristoyl-lipoteichoic acid synthesis n=24 unlinked D-alanine substituted
   24 D-alanine + 24 ATP + Myristoyllipoteichoic acid (n=24), linked, unsubstituted => 24 AMP + 24 H2O + Myristoyllipoteichoic acid (n=24), linked, D-alanine substituted + 24 Diphosphate  (cytosol)
   Genes: SLUG_RS09690
   MetaNetX MNXR94336

52. myristoyl-lipoteichoic acid synthesis (n=24), linked, N-acetylglucosamine substituted, EC 2.7.8.-
   Myristoyllipoteichoic acid (n=24), linked, unsubstituted + 24 UDP-N-acetyl-alpha-D-glucosamine(2-) <=> 24 H+ + Myristoyllipoteichoic acid (n=24), linked, N-acetyl-D-glucosamine + 24 UDP  (cytosol)
   Genes: SLUG_RS10355
   MetaNetX MNXR67455

53. phosphoglucosamine mutase, EC 5.4.2.10
   D-Glucosamine 1-phosphate <=> D-Glucosamine 6-phosphate  (cytosol)
   Genes: 1034809.4.506_3.peg or 1034809.4.903_3.peg
   MetaNetX MNXR4183

54. Palmitoyl-UDP-glucosyltransferase monoglucosyl
   1,2-Diacyl-sn-glycerol (dihexadecanoyl, n-C16:0) + UDPglucose <=> H+ + Monoglucosyl-1,2 dipalmitoylglycerol + UDP  (cytosol)
   Genes: SLUG_RS09270
   MetaNetX MNXR80525

55. Palmitoyl-UDP-glucosyltransferase diglucosyl
   Monoglucosyl-1,2 dipalmitoylglycerol + UDPglucose <=> Diglucosyl-1,2 dipalmitoylglycerol + H+ + UDP  (cytosol)
   Genes: SLUG_RS09270
   MetaNetX MNXR80516

56. palmitoyl-lipoteichoic acid synthesis (n=24), linked, unsubstituted, EC 2.7.8.12
   24 CDPglycerol + Diglucosyl-1,2 dipalmitoylglycerol <=> 24 CMP + 24 H+ + Palmitoyllipoteichoic acid (n=24), linked, unsubstituted  (cytosol)
   Genes: SLUG_RS01900 or SLUG_RS11250
   MetaNetX MNXR28746

57. Palmitoyl-lipoteichoic acid synthesis n=24 linked glucose substituted
   Palmitoyllipoteichoic acid (n=24), linked, unsubstituted + 24 UDPglucose <=> 24 H+ + Palmitoyllipoteichoic acid (n=24), linked, glucose substituted + 24 UDP  (cytosol)
   Genes: WP_002459824.1 or SLUG_RS02485 or SLUG_RS10860 or SLUG_RS09510
   MetaNetX MNXR80534

58. Palmitoyl-lipoteichoic acid synthesis n=24 unlinked D-alanine substituted
   24 D-alanine + 24 ATP + Palmitoyllipoteichoic acid (n=24), linked, unsubstituted => 24 AMP + 24 H2O + Palmitoyllipoteichoic acid (n=24), linked, D-alanine substituted + 24 Diphosphate  (cytosol)
   Genes: SLUG_RS09690
   MetaNetX MNXR28773

59. palmitoyl-lipoteichoic acid synthesis (n=24), linked, N-acetylglucosamine substituted, EC 2.7.8.-
   Palmitoyllipoteichoic acid (n=24), linked, unsubstituted + 24 UDP-N-acetyl-alpha-D-glucosamine(2-) <=> 24 H+ + Palmitoyllipoteichoic acid (n=24), linked, N-acetyl-D-glucosamine + 24 UDP  (cytosol)
   Genes: SLUG_RS10355
   MetaNetX MNXR67454

60. Stearoyl-glycerol-3-phosphate O-acyltransferase
   Glycerol 3-phosphate + Stearoyl-CoA (n-C18:0CoA) => 1-octadecanoyl-sn-glycerol 3-phosphate + CoA  (cytosol)
   Genes: SLUG_RS08395 and SLUG_RS07775
   MetaNetX MNXR92341

61. Stearoyl-UDP-glucosyltransferase monoglucosyl
   1,2-Diacyl-sn-glycerol (dioctadecanoyl, n-C18:0) + UDPglucose => H+ + Monoglucosyl-1,2 distearoylglycerol + UDP  (cytosol)
   Genes: SLUG_RS09270
   MetaNetX MNXR94335

62. Stearoyl-UDP-glucosyltransferase diglucosyl
   Monoglucosyl-1,2 distearoylglycerol + UDPglucose => Diglucosyl-1,2 distearoylglycerol + H+ + UDP  (cytosol)
   Genes: SLUG_RS09270
   MetaNetX MNXR80518

63. stearoyl-lipoteichoic acid synthesis (n=24), linked, unsubstituted, EC 2.7.8.12
   24 CDPglycerol + Diglucosyl-1,2 distearoylglycerol <=> 24 CMP + 24 H+ + Stearoyllipoteichoic acid (n=24), linked, unsubstituted  (cytosol)
   Genes: SLUG_RS11250 or SLUG_RS01900
   MetaNetX MNXR28748

64. Stearoyl-lipoteichoic acsd synthesis n=24 linked glucose substituted
   Stearoyllipoteichoic acid (n=24), linked, unsubstituted + 24 UDPglucose <=> 24 H+ + Stearoyllipoteichoic acid (n=24), linked, glucose substituted + 24 UDP  (cytosol)
   Genes: SLUG_RS02485 or SLUG_RS10860 or WP_002459824.1 or SLUG_RS09510
   MetaNetX MNXR80536

65. Stearoyl-lipoteichoic acid synthesis n=24 unlinked D-alanine substituted
   24 D-alanine + 24 ATP + Stearoyllipoteichoic acid (n=24), linked, unsubstituted => 24 AMP + 24 H2O + 24 Diphosphate + Stearoyllipoteichoic acid (n=24), linked, D-alanine substituted  (cytosol)
   Genes: SLUG_RS09690
   MetaNetX MNXR28775

66. stearoyl-lipoteichoic acid synthesis (n=24), linked, N-acetylglucosamine substituted, EC 2.7.8.-
   Stearoyllipoteichoic acid (n=24), linked, unsubstituted + 24 UDP-N-acetyl-alpha-D-glucosamine(2-) <=> 24 H+ + Stearoyllipoteichoic acid (n=24), linked, N-acetyl-D-glucosamine + 24 UDP  (cytosol)
   Genes: SLUG_RS10355
   MetaNetX MNXR67456

67. Tetradecanoyl-CoA(myristoyl)-glycerol-3-phosphate O-acyltransferase
   Glycerol 3-phosphate + Tetradecanoyl-CoA (n-C14:0CoA) <=> 1-tetradecanoyl-sn-glycerol 3-phosphate + CoA  (cytosol)
   Genes: SLUG_RS07775 and SLUG_RS08395
   MetaNetX MNXR28660

68. anteisopentadecanoyl-lipoteichoic acid synthesis (n=24), linked, unsubstituted, EC 2.7.8.12
   24 CDPglycerol + Diglucosyl-1,2 dianteisopentadecanoylglycerol <=> Anteisopentadecanoyllipoteichoic acid (n=24), linked, unsubstituted + 24 CMP + 24 H+  (cytosol)
   Genes: SLUG_RS11250 or SLUG_RS01900
   MetaNetX MNXR28753

69. Anteisopentadecanoyl-lipoteichoic acid synthesis n=24 linked glucose substituted
   Anteisopentadecanoyllipoteichoic acid (n=24), linked, unsubstituted + 24 UDPglucose <=> Anteisopentadecanoyllipoteichoic acid (n=24), linked, glucose substituted + 24 H+ + 24 UDP  (cytosol)
   Genes: WP_002459824.1 or SLUG_RS10860 or SLUG_RS02485 or SLUG_RS09510
   MetaNetX MNXR80541

70. Anteisopentadecanoyl-lipoteichoic acid synthesis n=24 unlinked D-alanine substituted
   Anteisopentadecanoyllipoteichoic acid (n=24), linked, unsubstituted + 24 D-alanine + 24 ATP => Anteisopentadecanoyllipoteichoic acid (n=24), linked, D-alanine substituted + 24 AMP + 24 H2O + 24 Diphosphate  (cytosol)
   Genes: SLUG_RS09690
   MetaNetX MNXR80543

71. anteisopentadecanoyl-lipoteichoic acid synthesis (n=24), linked, N-acetylglucosamine substituted, EC 2.7.8.-
   Anteisopentadecanoyllipoteichoic acid (n=24), linked, unsubstituted + 24 UDP-N-acetyl-alpha-D-glucosamine(2-) <=> Anteisopentadecanoyllipoteichoic acid (n=24), linked, N-acetyl-D-glucosamine + 24 H+ + 24 UDP  (cytosol)
   Genes: SLUG_RS10355
   MetaNetX MNXR67461

72. anteisoheptadecanoyl-lipoteichoic acid synthesis (n=24), linked, unsubstituted, EC 2.7.8.12
   24 CDPglycerol + Diglucosyl-1,2 dianteisoheptadecanoylglycerol <=> Anteisoheptadecanoyllipoteichoic acid (n=24), linked, unsubstituted + 24 CMP + 24 H+  (cytosol)
   Genes: SLUG_RS11250 or SLUG_RS01900
   MetaNetX MNXR28750

73. Anteisoheptadecanoyl-lipoteichoic acid synthesis n=24 linked glucose substituted
   Anteisoheptadecanoyllipoteichoic acid (n=24), linked, unsubstituted + 24 UDPglucose <=> Anteisoheptadecanoyllipoteichoic acid (n=24), linked, glucose substituted + 24 H+ + 24 UDP  (cytosol)
   Genes: SLUG_RS10860 or SLUG_RS02485 or WP_002459824.1 or SLUG_RS09510
   MetaNetX MNXR80538

74. Anteisoheptadecanoyl-lipoteichoic acid synthesis n=24 unlinked D-alanine substituted
   Anteisoheptadecanoyllipoteichoic acid (n=24), linked, unsubstituted + 24 D-alanine + 24 ATP => Anteisoheptadecanoyllipoteichoic acid (n=24), linked, D-alanine substituted + 24 AMP + 24 H2O + 24 Diphosphate  (cytosol)
   Genes: SLUG_RS09690
   MetaNetX MNXR28777

75. anteisoheptadecanoyl-lipoteichoic acid synthesis (n=24), linked, N-acetylglucosamine substituted, EC 2.7.8.-
   Anteisoheptadecanoyllipoteichoic acid (n=24), linked, unsubstituted + 24 UDP-N-acetyl-alpha-D-glucosamine(2-) <=> Anteisoheptadecanoyllipoteichoic acid (n=24), linked, N-acetyl-D-glucosamine + 24 H+ + 24 UDP  (cytosol)
   Genes: SLUG_RS10355
   MetaNetX MNXR67458

76. UDP-N-acetylenolpyruvoylglucosamine reductase, EC 1.1.1.158
   H+ + NADPH + UDP-N-acetyl-3-O-(1-carboxyvinyl)-D-glucosamine => NADP+ + UDP-N-acetylmuramate  (cytosol)
   Genes: murB [WP_037540664.1] or SLUG_RS10400
   MetaNetX MNXR55988

77. UDP-N-acetylmuramoyl-L-alanine synthetase, EC 6.3.2.8
   L-alanine + ATP + UDP-N-acetylmuramate => ADP + H+ + phosphate + UDP-N-acetylmuramoyl-L-alanine  (cytosol)
   Genes: WP_002477955.1 or SLUG_RS06015
   MetaNetX MNXR55986

78. UDP-N-acetylmuramoyl-L-alanyl-D-glutamate synthetase, EC 6.3.2.9
   ATP + D-Glutamate + UDP-N-acetylmuramoyl-L-alanine => ADP + H+ + phosphate + UDP-N-acetylmuramoyl-L-alanyl-D-glutamate  (cytosol)
   Genes: SLUG_RS08610 or murD [WP_002478330.1]
   MetaNetX MNXR5205

79. UDP-N-acetylmuramoyl-L-alanyl-D-glutamate:L-lysine ligase
   ATP + L-lysine + UDP-N-acetylmuramoyl-L-alanyl-D-glutamate <=> ADP + H+ + phosphate + UDP-N-acetylmuramoyl-L-alanyl-alpha-D-glutamyl-L-lysine  (cytosol)
   Genes: AL499_RS01180 [WP_002459008.1] or SLUG_RS06870

80. UDP-N-acetylmuramoyl-L-alanyl-D-glutamyl-meso-2,6-diaminopimelate synthetase, EC 6.3.2.13
   meso-2,6-Diaminoheptanedioate + ATP + UDP-N-acetylmuramoyl-L-alanyl-D-glutamate => ADP + H+ + phosphate + UDP-N-acetylmuramoyl-L-alanyl-D-gamma-glutamyl-meso-2,6-diaminopimelate  (cytosol)
   MetaNetX MNXR5186

81. UDP-N-acetylmuramoyl-L-alanyl-D-glutamyl-meso-2,6-diaminopimeloyl-D-alanyl-D-alanine synthetase, EC 6.3.2.15
   D-Alanyl-D-alanine + ATP + UDP-N-acetylmuramoyl-L-alanyl-D-gamma-glutamyl-meso-2,6-diaminopimelate => ADP + H+ + phosphate + UDP-N-acetylmuramoyl-L-alanyl-D-glutamyl-meso-2,6-diaminopimeloyl-D-alanyl-D-alanine  (cytosol)
   Genes: WP_002478974.1
   MetaNetX MNXR5251

82. Undecaprenyl diphosphate synthase, EC 2.5.1.31
   Farnesyl diphosphate + 8 Isopentenyl diphosphate => 8 Diphosphate + Undecaprenyl diphosphate  (cytosol)
   Genes: SLUG_RS08210
   MetaNetX MNXR55990

83. URFGTT, EC 2.1.1.-
   2-Octaprenyl-6-methoxy-1,4-benzoquinone + S-Adenosyl-L-methionine => 2-Octaprenyl-3-methyl-6-methoxy-1,4-benzoquinone + S-Adenosyl-L-homocysteine + H+  (cytosol)
   Genes: 1034809.4.1418_13.peg or 1034809.4.1845_13.peg
   MetaNetX MNXR56039

Subsystem: Cell wall biosynthesis